bin_169 (David-Lee86/min-com-choc): cardiolipin biosynthesis I
Organism: an organism or community that the file does not name
3 reactions and 9 genes.

- a CDP-diacylglycerol + sn-glycerol 3-phosphate → CMP + a phosphatidylglycerophosphate + H+ in the cytosol. 3-phosphatidyl-1'-glycerol-3'-phosphate synthase, encoded by bin_169_contig72_113660_114208_+.
- a phosphatidylglycerophosphate + H2O → a phosphatidylglycerol + phosphate in the cytosol. PGP phosphatase, encoded by (bin_169_contig23_21498_21989_-) or (bin_169_contig57_95617_96264_+) or (bin_169_contig62_61572_62336_-).
- 2 a phosphatidylglycerol → a cardiolipin + glycerol in the cytosol. cardiolipin synthase, encoded by (bin_169_contig55_14564_15247_+) or (bin_169_contig70_40308_41825_-) or (bin_169_contig72_141676_142182_+) or (bin_169_contig55_15285_15809_+) or (bin_169_contig72_113660_114208_+) or (bin_169_contig72_140726_141679_+).